Gut microbiome atlas model msp_0598: Phenylalanine, tyrosine and tryptophan biosynthesis
Organism: Prevotella sp. CAG:1092 (metagenomic species pangenome msp_0598)
18 reactions.
The model file names no subsystems; reactions are grouped by the subsystem or pathway that their identifiers have in BiGG, VMH, KEGG or MetaCyc, so a group may be only a fragment of its pathway.

1. L-Serine hydro-lyase (adding indoleglycerol-phosphate) (rxn00474), EC 4.2.1.20
   L-Serine + indol → H2O + L-Tryptophan  (cytosol)

2. L-Arogenate hydro-lyase (decarboxylating) (rxn00490), EC 4.2.1.51, 4.2.1.91
   H+ + Pretyrosine → H2O + CO2 + L-Phenylalanine  (cytosol)

3. Phosphoenolpyruvate:D-erythrose-4-phosphate (rxn01332), EC 2.5.1.54, 4.1.2.15
   H2O + Phosphoenolpyruvate + D-Erythrose4-phosphate → Phosphate + H+ + DAHP  (cytosol)

4. 2-Dehydro-3-deoxy-D-arabino-heptonate 7-phosphate phosphate-lyase (rxn02212), EC 4.2.3.4, 4.6.1.3
   DAHP → Phosphate + H+ + 5-Dehydroquinate  (cytosol)

5. 3-Dehydroquinate hydro-lyase (rxn02213), EC 4.2.1.10
   5-Dehydroquinate → H2O + 3-Dehydroshikimate  (cytosol)

6. Shikimate:NADP+ 5-oxidoreductase (rxn01740), EC 1.1.1.25, 1.1.1.282
   NADP + Shikimate ⇌ NADPH + H+ + 3-Dehydroshikimate  (cytosol)

7. (1S,2R)-1-C-(indol-3-yl)glycerol 3-phosphate (rxn01682), EC 4.1.2.8, 4.2.1.20
   Glyceraldehyde3-phosphate + indol → Indoleglycerol phosphate  (cytosol)

8. ATP:shikimate 3-phosphotransferase (rxn01739), EC 2.7.1.71
   ATP + Shikimate → ADP + 3-phosphoshikimate  (cytosol)

9. Phosphoenolpyruvate:3-phosphoshikimate (rxn02476), EC 2.5.1.19
   Phosphoenolpyruvate + 3-phosphoshikimate ⇌ Phosphate + H+ + 5-O--1-Carboxyvinyl-3-phosphoshikimate  (cytosol)

10. 5-O-(1-Carboxyvinyl)-3-phosphoshikimate phosphate-lyase (rxn01255), EC 4.2.3.5
   5-O--1-Carboxyvinyl-3-phosphoshikimate → Phosphate + H+ + Chorismate  (cytosol)

11. Chorismate pyruvate-lyase (amino-accepting) (rxn00726), EC 4.1.3.27
   NH3 + Chorismate → H2O + Pyruvate + H+ + Anthranilate  (cytosol)

12. N-(5-Phospho-D-ribosyl)anthranilate:pyrophosphate (rxn00791), EC 2.4.2.18
   Anthranilate + PRPP → PPi + N-5-phosphoribosyl-anthranilate  (cytosol)

13. N-(5-Phospho-beta-D-ribosyl)anthranilate ketol-isomerase (rxn02508), EC 5.3.1.24
   N-5-phosphoribosyl-anthranilate ⇌ 1-(2-carboxyphenylamino)-1-deoxyribulose 5-phosphate  (cytosol)

14. 1-(2-Carboxyphenylamino)-1-deoxy-D-ribulose-5-phosphate (rxn02507), EC 4.1.1.48
   H+ + 1-(2-carboxyphenylamino)-1-deoxyribulose 5-phosphate → H2O + CO2 + Indoleglycerol phosphate  (cytosol)

15. Chorismate pyruvate-lyase (amino-accepting) (rxn00727), EC 4.1.3.27
   L-Glutamine + Chorismate → Pyruvate + L-Glutamate + H+ + Anthranilate  (cytosol)

16. Chorismate pyruvatemutase (rxn01256), EC 5.4.99.5
   Chorismate → Prephenate  (cytosol)

17. Prephenate hydro-lyase (decarboxylating) (rxn01000), EC 4.2.1.51, 4.2.1.91
   H+ + Prephenate → H2O + CO2 + Phenylpyruvate  (cytosol)

18. Prephenate:NAD+ oxidoreductase(decarboxylating) (rxn01268), EC 1.3.1.12, 1.3.1.43, 1.3.1.52
   NAD + Prephenate → NADH + CO2 + p-hydroxyphenylpyruvate  (cytosol)